Sulfur metabolism in Enterobacter asburiae (strain LF7a)
Subsystem of Path2Models BMID000000141014, a genome-scale metabolic model of Enterobacter asburiae (strain LF7a). It holds 14 reactions and 14 genes.
The model assigns no subsystems; reactions are grouped by the KEGG pathway of their KEGG reaction, so a group may be only a fragment of its pathway. Arrows are two-way because the pipeline did not curate directions.

1. O3-acetyl-L-serine:hydrogen-sulfide 2-amino-2-carboxyethyltransferase, EC 2.5.1.47, 2.5.1.49, 2.5.1.65, 4.2.99.8
   acetate + L-cysteine zwitterion ⇌ O-acetyl-L-serine zwitterion + hydrogen sulfide  (intracellular)
   Genes: Entas_0947 or Entas_3148 or Entas_3153

2. acetyl-CoA:L-serine O-acetyltransferase, EC 2.3.1.30
   CoA + O-acetyl-L-serine zwitterion ⇌ acetyl-CoA(4-) + L-serine  (intracellular)
   Genes: Entas_0137

3. O4-succinyl-L-homoserine:hydrogen sulfide S-(3-amino-3-carboxypropyl)transferase, EC 2.5.1.-, 2.5.1.48, 4.2.99.9
   O-succinyl-L-homoserinate(1-) + hydrogen sulfide ⇌ homocysteine zwitterion + succinate(2-)  (intracellular)
   Genes: Entas_4330

4. Taurine, 2-oxoglutarate:O2 oxidoreductase (sulfite-forming), EC 1.14.11.17
   CO(2) + ammonioacetaldehyde + succinate(2-) + HSO(3)(-) ⇌ 2-oxoglutarate + taurine + dioxygen  (intracellular)
   Genes: Entas_0868

5. hydrogen-sulfide:NADP+ oxidoreductase, EC 1.8.1.2, 1.8.2.2
   3 H2O + 3 NADP(+) + hydrogen sulfide ⇌ 3 H(+) + 3 NADPH + HSO(3)(-)  (intracellular)
   Genes: Entas_3475 or Entas_3476

6. adenosine 3',5'-bisphosphate,sulfite:oxidized-thioredoxin oxidoreductase (3'-phosphoadenosine-5'-phosphosulfate -forming), EC 1.8.4.8
   H(+) + thioredoxin disulfide + adenosine 3',5'-bisphosphate + HSO(3)(-) ⇌ thioredoxin + 3'-phosphoadenosine-5'-phosphosulfate  (intracellular)
   Genes: Entas_3474

7. ATP:adenylylsulfate 3'-phosphotransferase, EC 2.7.1.25
   H(+) + 3'-phosphoadenosine-5'-phosphosulfate + ADP ⇌ adenosine 5'-phosphosulfate + ATP  (intracellular)
   Genes: Entas_3469 or Entas_0430

8. ATP:sulfate adenylyltransferase, EC 2.7.7.4
   H(+) + ATP + sulfate ⇌ diphosphate(3-) + adenosine 5'-phosphosulfate  (intracellular)
   Genes: Entas_3470 or Entas_3471

9. 3'-Phospho-5'-adenylyl sulfate 3'-phosphohydrolase, EC 3.1.3.7
   H2O + 3'-phosphoadenosine-5'-phosphosulfate ⇌ adenosine 5'-phosphosulfate + phosphate  (intracellular)
   Genes: Entas_0430 or Entas_3469

10. ADP:sulfate adenylyltransferase, EC 2.7.7.5
   H(+) + sulfate + ADP ⇌ adenosine 5'-phosphosulfate + phosphate  (intracellular)
   Genes: Entas_3470 or Entas_3471

11. Adenylylsulfate sulfohydrolase, EC 3.6.2.1
   H2O + adenosine 5'-phosphosulfate ⇌ 2 H(+) + AMP + sulfate  (intracellular)
   Genes: Entas_3470 or Entas_3471

12. Hydrogen-sulfide:ferredoxin oxidoreductase, EC 1.8.7.1
   8 H(+) + 3 reduced ferredoxin + HSO(3)(-) ⇌ 3 oxidized ferredoxin + 3 H2O + hydrogen sulfide  (intracellular)
   Genes: Entas_3475 or Entas_3476

13. hydrogen-sulfide:acceptor oxidoreductase, EC 1.8.99.1
   3 H2O + hydrogen sulfide + an oxidized electron acceptor ⇌ 6 H(+) + AH2 + HSO(3)(-)  (intracellular)
   Genes: Entas_3475 or Entas_3476

14. Succinyl-CoA:L-homoserine O-succinyltransferase, EC 2.3.1.46
   CoA + O-succinyl-L-homoserinate(1-) ⇌ L-homoserine zwitterion + succinyl-CoA(5-)  (intracellular)
   Genes: Entas_0239

Genes: Entas_3470, Entas_3471, Entas_3469, Entas_0430, Entas_4330, Entas_0947, Entas_3148, Entas_3153, Entas_0137, Entas_0239, Entas_0868, Entas_3474, Entas_3475, Entas_3476